Biopterin metabolism in Homo sapiens
Subsystem of model (SysBioChalmers/EnzymeConstrained_humanModels), a genome-scale metabolic model of Homo sapiens. It holds 24 reactions and 6 genes.

reaction | equation | compartment | EC | gene rule | PMID
HMR_4160 | GTP + H2O => 6-[(1S,2R)-1,2-dihydroxy-3-triphosphooxypropyl]-7,8-dihydropterin + formate + H+ | cytosol | 3.5.4.16 | GCH1 | 10727395
HMR_4163 | 6-[(1S,2R)-1,2-dihydroxy-3-triphosphooxypropyl]-7,8-dihydropterin => 6-pyruvoyltetrahydropterin + triphosphate | cytosol | 4.2.3.12 | PTS | 7493990
HMR_4165 | 6-pyruvoyltetrahydropterin + 2 H+ + 2 NADPH <=> 2 NADP+ + tetrahydrobiopterin | cytosol | 1.1.1.153 | SPR | -
HMR_4523 | dihydrobiopterin + H+ + NADPH <=> NADP+ + tetrahydrobiopterin | cytosol | 1.5.1.34 | QDPR | 7317032
HMR_4166 | 6-pyruvoyltetrahydropterin + H+ + NADPH => 6-lactoyl-5,6,7,8-tetrahydropterin + NADP+ | cytosol | 1.1.1.153, 1.1.1.220 | SPR | 1883349, 2511841
HMR_4167 | 6-lactoyl-5,6,7,8-tetrahydropterin + H+ + NADPH => NADP+ + tetrahydrobiopterin | cytosol | 1.1.1.153 | SPR | 1883349
HMR_4817 | 2,5-diamino-6-(5-triphosphoryl-3,4-trihydroxy-2-oxopentyl)-amino-4-oxopyrimidine <=> 6-[(1S,2R)-1,2-dihydroxy-3-triphosphooxypropyl]-7,8-dihydropterin + H2O | cytosol | 3.5.4.16 | GCH1 | 10727395
HMR_4833 | 2,5-diaminopyrimidine nucleoside triphosphate + formate + H+ <=> formamidopyrimidine nucleoside triphosphate + H2O | cytosol | 3.5.4.16 | GCH1 | 10727395
HMR_4162 | GTP + H2O => 6-[(1S,2R)-1,2-dihydroxy-3-triphosphooxypropyl]-7,8-dihydropterin + formate + H+ | nucleus | 3.5.4.16 | GCH1 | 10727395
HMR_4818 | 2,5-diamino-6-(5-triphosphoryl-3,4-trihydroxy-2-oxopentyl)-amino-4-oxopyrimidine <=> 6-[(1S,2R)-1,2-dihydroxy-3-triphosphooxypropyl]-7,8-dihydropterin + H2O | nucleus | 3.5.4.16 | GCH1 | 10727395
HMR_8738 | 6-[(1S,2R)-1,2-dihydroxy-3-triphosphooxypropyl]-7,8-dihydropterin => 6-pyruvoyltetrahydropterin + triphosphate | nucleus | 4.2.3.12 | PTS | -
HMR_8739 | 6-pyruvoyltetrahydropterin + 2 H+ + 2 NADPH => 2 NADP+ + tetrahydrobiopterin | nucleus | 1.1.1.153 | SPR | -
HMR_4834 | 2,5-diaminopyrimidine nucleoside triphosphate + formate + H+ <=> formamidopyrimidine nucleoside triphosphate + H2O | nucleus | 3.5.4.16 | GCH1 | 10727395
HMR_4169 | GTP + H2O => formamidopyrimidine nucleoside triphosphate | cytosol | 3.5.4.16 | GCH1 | 10727395
HMR_4170 | GTP + H2O => formamidopyrimidine nucleoside triphosphate | nucleus | 3.5.4.16 | GCH1 | 10727395
HMR_4539 | 4alpha-hydroxytetrahydrobiopterin <=> H2O + O2-4a-cyclic-tetrahydrobiopterin | cytosol | 4.2.1.96 | PCBD2 or PCBD1 | 10727395, 8921004
HMR_4541 | O2-4a-cyclic-tetrahydrobiopterin <=> quinonoid dihydrobiopterin | cytosol | 4.2.1.96 | PCBD2 or PCBD1 | -
HMR_4543 | 4alpha-hydroxytetrahydrobiopterin <=> H2O + quinonoid dihydrobiopterin | cytosol | 4.2.1.96 | PCBD2 or PCBD1 | 1988938, 1355046, 10727395
HMR_4540 | 4alpha-hydroxytetrahydrobiopterin <=> H2O + O2-4a-cyclic-tetrahydrobiopterin | nucleus | 4.2.1.96 | PCBD2 or PCBD1 | 10727395, 8921004
HMR_4542 | O2-4a-cyclic-tetrahydrobiopterin <=> quinonoid dihydrobiopterin | nucleus | 4.2.1.96 | PCBD2 or PCBD1 | 8921004
HMR_4544 | 4alpha-hydroxytetrahydrobiopterin <=> H2O + quinonoid dihydrobiopterin | nucleus | 4.2.1.96 | PCBD2 or PCBD1 | 1988938, 1355046, 10727395
HMR_4835 | 2,5-diamino-6-(5-triphosphoryl-3,4-trihydroxy-2-oxopentyl)-amino-4-oxopyrimidine <=> 2,5-diaminopyrimidine nucleoside triphosphate | cytosol | 3.5.4.16 | GCH1 | 10727395
HMR_4836 | 2,5-diamino-6-(5-triphosphoryl-3,4-trihydroxy-2-oxopentyl)-amino-4-oxopyrimidine <=> 2,5-diaminopyrimidine nucleoside triphosphate | nucleus | 3.5.4.16 | GCH1 | 10727395
HMR_8538 | 4alpha-hydroxytetrahydrobiopterin => dihydrobiopterin + H2O | cytosol | 4.2.1.96 | PCBD2 or PCBD1 | -

Genes: GCH1, PTS, SPR, QDPR, PCBD2, PCBD1